Pathway: Tryptophan metabolism - Idiomarina loihiensis L2TR
KEGG pathway ilo00380
Organism: Idiomarina loihiensis L2TR (Prokaryotes > Bacteria > other Gammaproteobacteria > Idiomarina)
Genes are placed on KEGG's reference pathway by orthology. The organism may not use every step.
Class: Metabolism > Amino acid metabolism

Reactions
- 3-Hydroxy-L-kynurenine => 3-Hydroxyanthranilate. 3-Hydroxy-L-kynurenine + H2O <=> 3-Hydroxyanthranilate + L-Alanine (R02668, EC 3.7.1.3). Catalysed by kynureninase: IL2179.
- 3-Hydroxyanthranilate => Cinnavalininate. 2 3-Hydroxyanthranilate + 4 Oxygen <=> Cinnavalininate + 2 Superoxide + 2 Hydrogen peroxide + 2 H+ (R02670, EC 1.11.1.21, 1.11.1.6). Catalysed by catalase: katE (IL2052); catalase-peroxidase: IL1414, katG (IL0108).
- Indole-3-acetaldehyde => Indole-3-acetate. Indole-3-acetaldehyde + NAD+ + H2O <=> Indole-3-acetate + NADH + H+ (R02678, EC 1.2.1.3). Catalysed by aldehyde dehydrogenase (NAD+): IL1993.
- L-Formylkynurenine => Formylanthranilate. L-Formylkynurenine + H2O <=> Formylanthranilate + L-Alanine (R03936, EC 3.7.1.3). Catalysed by kynureninase: IL2179.
- L-Kynurenine => Anthranilate. L-Kynurenine + H2O <=> Anthranilate + L-Alanine (R00987, EC 3.7.1.3). Catalysed by kynureninase: IL2179.
- 2-Oxoadipate => Glutaryl-CoA. 2-Oxoadipate + CoA + NAD+ <=> Glutaryl-CoA + CO2 + NADH + H+ (R01933, EC 1.2.1.-). Catalysed by dihydrolipoyl dehydrogenase: lpd (IL0460); 2-oxoglutarate dehydrogenase E2 component (dihydrolipoamide succinyltransferase): sucB (IL1502).
- Glutaryl-CoA => Crotonoyl-CoA. Glutaryl-CoA + Electron-transferring flavoprotein <=> Crotonoyl-CoA + Reduced electron-transferring flavoprotein + CO2 (R02488, EC 1.3.8.6). Catalysed by glutaryl-CoA dehydrogenase: IL0178.
- Crotonoyl-CoA => (S)-3-Hydroxybutanoyl-CoA. (S)-3-Hydroxybutanoyl-CoA <=> Crotonoyl-CoA + H2O (R03026, EC 4.2.1.17). Catalysed by 3-hydroxyacyl-CoA dehydrogenase / enoyl-CoA hydratase / 3-hydroxybutyryl-CoA epimerase: IL0993; 3-hydroxyacyl-CoA dehydrogenase / enoyl-CoA hydratase / 3-hydroxybutyryl-CoA epimerase / enoyl-CoA isomerase: fadB (IL0011).
- (S)-3-Hydroxybutanoyl-CoA => Acetoacetyl-CoA. (S)-3-Hydroxybutanoyl-CoA + NAD+ <=> Acetoacetyl-CoA + NADH + H+ (R01975, EC 1.1.1.35). Catalysed by 3-hydroxyacyl-CoA dehydrogenase / enoyl-CoA hydratase / 3-hydroxybutyryl-CoA epimerase: IL0993; 3-hydroxyacyl-CoA dehydrogenase / enoyl-CoA hydratase / 3-hydroxybutyryl-CoA epimerase / enoyl-CoA isomerase: fadB.
- Acetoacetyl-CoA => Acetyl-CoA. 2 Acetyl-CoA <=> CoA + Acetoacetyl-CoA (R00238, EC 2.3.1.9). Catalysed by acetyl-CoA C-acetyltransferase: IL0872.
- 5-Hydroxyindoleacetaldehyde => 5-Hydroxyindoleacetate. 5-Hydroxyindoleacetaldehyde + NAD+ + H2O <=> 5-Hydroxyindoleacetate + H+ + NADH (R04903, EC 1.2.1.3). Catalysed by aldehyde dehydrogenase (NAD+): IL1993.
